One subsystem of AGORA2 Lactobacillus paracasei 32G, a genome-scale metabolic model of Lactobacillus paracasei 32G, version 2.01: 14 reactions and 5 genes.
Reactions are grouped by the subsystem they have in other AGORA2 strains.

reaction | equation | compartment | EC | gene rule | PMID
Cobinamide adenyltransferase | ATP + Cobinamide + H+ <=> Adenosyl cobinamide + triphosphate(5-) | cytoplasm | 2.5.1.17 | - | -
adenosylcobinamide amidohydrolase | adenosyl-cobyric acid + 1-Aminopropan-2-ol <=> Adenosyl cobinamide + H2O | cytoplasm | 3.5.1.90 | WP_003573629.1 | -
Adenosyl cobinamide kinase | Adenosyl cobinamide + ATP => Adenosyl cobinamide phosphate + ADP + H+ | cytoplasm | 2.7.1.156 | - | -
Adenosyl cobinamide phosphate guanyltransferase | Adenosyl cobinamide phosphate + GTP + H+ => Adenosine-GDP-cobinamide + Diphosphate | cytoplasm | 2.7.1.156 | - | -
Adenosylcobalamin 5-phosphate synthase | Adenosine-GDP-cobinamide + N1-(alpha-D-ribosyl)-5,6-dimethylbenzimidazole => Adenosylcobalamin + GMP + H+ | cytoplasm | 3.1.3.73 | - | -
Coenzyme B12 biosynthesis/Uroporphyrinogen III to Coenzyme B12 | 2 ATP + 2 L-glutamine + 2 H2O + Hydrogenobyrinate => 2 ADP + 2 L-glutamate + 2 H+ + Hydrogenobyrinate a,c diamide + 2 phosphate | cytoplasm | - | WP_003578547.1 | -
Oxygen Independent coproporphyrinogen-III oxidase | 2 S-Adenosyl-L-methionine + Coproporphyrinogen III => 2 CO2 + 2 5-Deoxyadenosine + 2 L-methionine + Protoporphyrinogen IX | cytoplasm | 1.3.99.22 | LCA32G_RS08300 | -
protoporphyrinogen oxidase (anaerobic) | 3 Fumarate + Protoporphyrinogen IX => Protoporphyrin + 3 Succinate | cytoplasm | 1.3.3.4 | - | -
cob(I)yrinic acid a,c-diamide adenosyltransferase | ATP + Cob(I)yrinate a,c diamide + H+ => Adenosyl cobyrinate diamide + triphosphate(5-) | cytoplasm | 2.5.1.17 | 1051652.3.2496_30.peg | -
adenosylcobyric acid synthase (glutamine-hydrolysing) | Adenosyl cobyrinate diamide + 4 ATP + 4 L-glutamine + 4 H2O => adenosyl-cobyric acid + 4 ADP + 4 L-glutamate + 4 H+ + 4 phosphate | cytoplasm | 6.3.5.10 | 1051652.3.229.peg | -
alpha-ribazole 5-phosphate phosphatase | N1-(5-Phospho-alpha-D-ribosyl)-5,6-dimethylbenzimidazole + H2O => phosphate + N1-(alpha-D-ribosyl)-5,6-dimethylbenzimidazole | cytoplasm | 3.1.3.- | - | -
uroporphyrinogen methyltransferase | 2 S-Adenosyl-L-methionine + Uroporphyrinogen III => 2 S-Adenosyl-L-homocysteine + dihydrosirohydrochlorin + H+ | cytoplasm | 2.1.1.107 | - | -
sirohydrochlorin dehydrogenase (NAD) | dihydrosirohydrochlorin + NAD+ => H+ + NADH + sirohydrochlorin | cytoplasm | 1.3.1.76, 2.1.1.107 | - | -
sirohydrochlorin ferrochelatase | Fe2+ + sirohydrochlorin => 3 H+ + Siroheme | cytoplasm | 2.1.1.107, 1.3.1.76, 4.99.1.4 | - | -

Genes: WP_003573629.1, 1051652.3.229.peg, WP_003578547.1, LCA32G_RS08300, 1051652.3.2496_30.peg

Subsystem: Vitamin B12 metabolism